blankName (saracardoso/Metabolic_Models): ROS detoxification
Organism: Homo sapiens
10 reactions and 4 genes.

- 2 H+ + 2 O2- -> H2O2 + O2 in the cytosol. MAR03960 (EC 1.15.1.1), encoded by SOD3 or SOD2 or SOD1. PMID 17603022, 6240978, 7876265. Closed in the default model.
- 2 H2O2 -> 2 H2O + O2 in the cytosol. MAR03980 (EC 1.11.1.6), encoded by CAT. PMID 12054464, 1657986.
- 2 H2O2 -> 2 H2O + O2 in the mitochondria. MAR03982 (EC 1.11.1.6), encoded by CAT. PMID 12054464, 1657986.
- bilirubin + bilirubin-bisglucuronoside -> 2 bilirubin-monoglucuronoside in the endoplasmic reticulum. MAR04767 (EC 2.4.1.95), no gene assigned.
- hydroxide -> hydroxyl radical in the cytosol. MAR06608, no gene assigned. Closed in the default model.
- 2 H+ + 2 O2- -> H2O2 + O2 in the extracellular. MAR08409 (EC 1.15.1.1), encoded by SOD3. Closed in the default model.
- 2 H+ + 2 O2- -> H2O2 + O2 in the mitochondria. MAR08410 (EC 1.15.1.1), encoded by SOD2.
- 2 H+ + 2 O2- -> H2O2 + O2 in the nucleus. MAR08413 (EC 1.15.1.1), encoded by SOD1.
- 2 H+ + 2 O2- -> H2O2 + O2 in the peroxisome. MAR08415 (EC 1.15.1.1), encoded by SOD1.
- 2 H2O2 -> 2 H2O + O2 in the endoplasmic reticulum. Catalase, no gene assigned.

Genes: SOD3, SOD2, SOD1, CAT